One subsystem of EMBL GEMs Turicibacter sanguinis PC909, a genome-scale metabolic model of Turicibacter sanguinis PC909: 8 reactions and 5 genes.
The model file names no subsystems; reactions are grouped by the subsystem or pathway that their identifiers have in BiGG, VMH, KEGG or MetaCyc, so a group may be only a fragment of its pathway.

- Acetate + ATP <-> Acetyl phosphate + ADP in the cytosol. Acetate kinase (EC 2.7.2.15), encoded by HLK68_RS01155.
- Acetyl-CoA + Phosphate <-> Acetyl phosphate + CoA in the cytosol. Phosphotransacetylase (EC 2.3.1.8), encoded by pta.
- Reduced glutathione + D-Lactaldehyde + NAD+ <-> H+ + (R)-S-Lactoylglutathione + NADH in the cytosol. D-Lactaldehyde NAD+ oxidoreductase (glutathione-formylating), no gene assigned.
- D-Lactate + NAD+ <-> H+ + NADH + Pyruvate in the cytosol. D-lactate dehydrogenase (EC 1.1.1.28), encoded by HLK68_RS12450.
- CoA + Pyruvate -> Acetyl-CoA + Formate in the cytosol. Pyruvate formate lyase (EC 2.3.1.54), encoded by pflB.
- Acetaldehyde + CoA + NAD+ <-> Acetyl-CoA + H+ + NADH in the cytosol. Acetaldehyde dehydrogenase (acetylating) (EC 1.2.1.10), encoded by adhE or adhE.
- Acetyl-CoA + 2 H+ + 2 NADH -> CoA + Ethanol + 2 NAD+ in the cytosol. Acetaldehyde dehydrogenase, encoded by adhE.
- Ethanol + NAD+ <-> Acetaldehyde + H+ + NADH in the cytosol. Alcohol dehydrogenase (ethanol) (EC 1.1.1.71), encoded by adhE.

Genes: adhE, HLK68_RS01155, HLK68_RS12450, pflB, pta

Subsystem: Pyruvate metabolism